Sulfur metabolism in Saccharomyces cerevisiae S288C
Subsystem of Model Exported from COBRA Toolbox (hongzhonglu/yeast_GEM_multi_omics_analysis), a genome-scale metabolic model of Saccharomyces cerevisiae S288C. It holds 12 reactions and 11 genes.

1. thiosulfate:cyanide sulfurtranserase
   hydrogen cyanide + thiosulfate ⇌ 2 H+ + sulphite + thiocyanate  (cytoplasm)
   Genes: TUM1 [YOR251C] or RDL1 [YOR285W] or RDL2 [YOR286W]
   Note: added after new annotation (PR #142) | MetaNetX ID curated (PR #220) | model.S(606,3687) curated (PR #222)

2. hypotaurine:NAD+ oxidoreductase
   H2O + NAD + hypotaurine → H+ + NADH + taurine  (cytoplasm)

3. FMNH2-dependent alkanesulfonate monooxygenase
   FMNH2 + oxygen + 2-hydroxyethane-1-sulfonate → FMN + glycolaldehyde + 2 H+ + H2O + sulphite  (cytoplasm)

4. sulfite reductase (NADPH2)
   4 H+ + 3 NADPH + sulphite → 3 H2O + hydrogen sulfide + 3 NADP(+)  (cytoplasm)
   Genes: MET10 [YFR030W] and MET5 [YJR137C]
   Note: model.S(601,786) curated (PR #222)

5. Hydrogen sulfide oxidation
   hydrogen sulfide + 2 oxygen → H+ + sulphate  (cytoplasm)
   Note: added after the Biolog update (PR #149); general sulfur metabolism_S Source

6. sulfate adenylyltransferase (ADP)
   ADP + H+ + sulphate → 5'-adenylyl sulfate + phosphate  (cytoplasm)
   Genes: APA1 [YCL050C]

7. adenylyl-sulfate kinase
   5'-adenylyl sulfate + ATP → 3'-phospho-5'-adenylyl sulfate + ADP + H+  (cytoplasm)
   Genes: MET14 [YKL001C]

8. phosphoadenylyl-sulfate reductase (thioredoxin)
   3'-phospho-5'-adenylyl sulfate + TRX1 → adenosine 3',5'-bismonophosphate + H+ + sulphite + TRX1 disulphide  (cytoplasm)
   Genes: (TRX2 [YGR209C] and MET16 [YPR167C]) or (TRX1 [YLR043C] and MET16 [YPR167C])
   Note: model.S(601,680) curated (PR #222)

9. 3',5'-bisphosphate nucleotidase
   adenosine 3',5'-bismonophosphate + H2O → AMP + phosphate  (cytoplasm)
   Genes: MET22 [YOL064C]

10. 3-mercaptopyruvate sulfurtransferase
   TRX1 + 3-mercaptopyruvate ⇌ hydrogen sulfide + pyruvate + TRX1 disulphide  (cytoplasm)
   Genes: TUM1 [YOR251C]
   Note: Sulfur volatiles curation (PR #296)

11. trithionate thiosulfohydrolase
   H2O + trithionate ⇌ sulphate + thiosulfate  (cytoplasm)
   Note: Sulfur volatiles curation (PR #296)

12. L-cysteine:2-oxoglutarate aminotransferase
   2-oxoglutarate + L-cysteine ⇌ L-glutamate + 3-mercaptopyruvate  (cytoplasm)
   Note: Sulfur volatiles curation (PR #296)